mko_bigg_model (xinlia/BuildGEM): Purine and Pyrimidine Biosynthesis
Organism: Methylomonas koyamae
22 reactions.
The model file names no subsystems; reactions are grouped by the subsystem or pathway that their identifiers have in BiGG, VMH, KEGG or MetaCyc, so a group may be only a fragment of its pathway.

- Formate + N1-(5-Phospho-D-ribosyl)glycinamide + ATP C10H12N5O13P3 -> N2-Formyl-N1-(5-phospho-D-ribosyl)glycinamide + ADP C10H12N5O10P2 + H+ + Phosphate in the cytosol. GAR transformylase-T (EC 2.1.2.-), no gene assigned. Rhea 24829, 24830; KEGG R06974; MetaNetX MNXR100042.
- ATP C10H12N5O13P3 + N2-Formyl-N1-(5-phospho-D-ribosyl)glycinamide + L-Glutamine + H2O -> ADP C10H12N5O10P2 + 2-(Formamido)-N1-(5-phospho-D-ribosyl)acetamidine + L-Glutamate + H+ + Phosphate in the cytosol. Phosphoribosylformylglycinamidine synthase (EC 6.3.5.3), no gene assigned. Rhea 17129, 17130; MetaNetX MNXR138721.
- 2-(Formamido)-N1-(5-phospho-D-ribosyl)acetamidine + ATP C10H12N5O13P3 -> ADP C10H12N5O10P2 + 5-amino-1-(5-phospho-D-ribosyl)imidazole + 2 H+ + Phosphate in the cytosol. Phosphoribosylaminoimidazole synthase (EC 6.3.3.1), no gene assigned. Rhea 23032, 23033; MetaNetX MNXR138720.
- 5-amino-1-(5-phospho-D-ribosyl)imidazole + ATP C10H12N5O13P3 + Bicarbonate -> 5-phosphoribosyl-5-carboxyaminoimidazole + ADP C10H12N5O10P2 + H+ + Phosphate in the cytosol. Phosphoribosylaminoimidazole carboxylase (EC 6.3.4.18), no gene assigned. Rhea 19317, 19318; MetaNetX MNXR95644.
- 5-amino-1-(5-phospho-D-ribosyl)imidazole-4-carboxylate -> 5-phosphoribosyl-5-carboxyaminoimidazole in the cytosol. Phosphoribosylaminoimidazole carboxylase (mutase rxn) (EC 5.4.99.18), no gene assigned. Rhea 13193, 13194; KEGG R07405; MetaNetX MNXR95645.
- H2O + IMP C10H11N4O8P + NAD+ -> Xanthosine 5'-phosphate + H+ + NADH in the cytosol. IMP dehydrogenase (EC 1.1.1.205), no gene assigned. Rhea 11708, 11709; KEGG R01130; MetaNetX MNXR100830.
- ATP C10H12N5O13P3 + Ammonium + Xanthosine 5'-phosphate -> AMP C10H12N5O7P + GMP C10H12N5O8P + 2 H+ + Diphosphate in the cytosol. GMP synthase (EC 6.3.5.2), no gene assigned. Rhea 18301, 18302; KEGG R01230; MetaNetX MNXR100383.
- ATP C10H12N5O13P3 + L-Glutamine + H2O + Xanthosine 5'-phosphate -> AMP C10H12N5O7P + L-Glutamate + GMP C10H12N5O8P + 2 H+ + Diphosphate in the cytosol. GMP synthase (EC 6.3.5.2), no gene assigned. Rhea 11680, 11681; KEGG R01231; MetaNetX MNXR100384.
- (S)-Dihydroorotate + H2O -> N-Carbamoyl-L-aspartate + H+ in the cytosol. Dihydroorotase (EC 3.5.2.3), no gene assigned. Rhea 24296, 24297; KEGG R01993; MetaNetX MNXR97428.
- L-Aspartate + Carbamoyl phosphate -> N-Carbamoyl-L-aspartate + H+ + Phosphate in the cytosol. Aspartate carbamoyltransferase (EC 2.1.3.2), no gene assigned. Rhea 20013, 20014; KEGG R01397; MetaNetX MNXR96080.
- 5-amino-1-(5-phospho-D-ribosyl)imidazole-4-carboxylate + L-Aspartate + ATP C10H12N5O13P3 -> (S)-2-[5-Amino-1-(5-phospho-D-ribosyl)imidazole-4-carboxamido]succinate + ADP C10H12N5O10P2 + H+ + Phosphate in the cytosol. Phosphoribosylaminoimidazolesuccinocarboxamide synthase (EC 6.3.2.6), no gene assigned. Rhea 22628, 22629; KEGG R04591; MetaNetX MNXR108987.
- (S)-2-[5-Amino-1-(5-phospho-D-ribosyl)imidazole-4-carboxamido]succinate -> 5-Amino-1-(5-Phospho-D-ribosyl)imidazole-4-carboxamide + Fumarate in the cytosol. Adenylosuccinate lyase (EC 4.3.2.2), no gene assigned. Rhea 23920, 23921; KEGG R04559; MetaNetX MNXR108966.
- 10-Formyltetrahydrofolate + 5-Amino-1-(5-Phospho-D-ribosyl)imidazole-4-carboxamide -> 5-Formamido-1-(5-phospho-D-ribosyl)imidazole-4-carboxamide + 5,6,7,8-Tetrahydrofolate in the cytosol. Phosphoribosylaminoimidazolecarboxamide formyltransferase (EC 2.1.2.3), no gene assigned. Rhea 22192, 22193; KEGG R04560; MetaNetX MNXR95639.
- (S)-Dihydroorotate + Fumarate -> Orotate C5H3N2O4 + Succinate in the cytosol. Fumarate dependent DHORD (EC 1.3.98.1), no gene assigned. Rhea 30059, 30060; KEGG R01867; MetaNetX MNXR97425.
- ATP C10H12N5O13P3 + L-Glutamine + H2O + UTP C9H11N2O15P3 -> ADP C10H12N5O10P2 + CTP C9H12N3O14P3 + L-Glutamate + 2 H+ + Phosphate in the cytosol. CTP synthase (glutamine) (EC 6.3.4.2), no gene assigned. Rhea 26426, 26427; KEGG R00573; MetaNetX MNXR96945.
- Orotidine 5'-phosphate + H+ -> CO2 + UMP C9H11N2O9P in the cytosol. Orotidine-5'-phosphate decarboxylase (EC 4.1.1.23), no gene assigned. Rhea 11596, 11597; KEGG R00965; MetaNetX MNXR102190.
- Orotidine 5'-phosphate + Diphosphate -> Orotate C5H3N2O4 + 5-Phospho-alpha-D-ribose 1-diphosphate in the cytosol. Orotate phosphoribosyltransferase (EC 2.4.2.10), no gene assigned. Rhea 10380, 10381; KEGG R01870; MetaNetX MNXR102231.
- 5-Phospho-alpha-D-ribose 1-diphosphate + L-Glutamine + H2O -> 5-Phospho-beta-D-ribosylamine + L-Glutamate + Diphosphate in the cytosol. Glutamine phosphoribosyldiphosphate amidotransferase (EC 2.4.2.14), no gene assigned. Rhea 14905, 14906; KEGG R01072; MetaNetX MNXR100287.
- L-Aspartate + GTP C10H12N5O14P3 + IMP C10H11N4O8P -> N6-(1,2-Dicarboxyethyl)-AMP + GDP C10H12N5O11P2 + 2 H+ + Phosphate in the cytosol. Adenylosuccinate synthase (EC 6.3.4.4), no gene assigned. Rhea 15753, 15754; KEGG R01135; MetaNetX MNXR95495.
- N6-(1,2-Dicarboxyethyl)-AMP -> AMP C10H12N5O7P + Fumarate in the cytosol. Adenylsuccinate lyase (EC 4.3.2.2), no gene assigned. Rhea 16853, 16854; KEGG R01083; MetaNetX MNXR95493.
- 10-Formyltetrahydrofolate + N1-(5-Phospho-D-ribosyl)glycinamide -> N2-Formyl-N1-(5-phospho-D-ribosyl)glycinamide + H+ + 5,6,7,8-Tetrahydrofolate in the cytosol. Phosphoribosylglycinamide formyltransferase (EC 2.1.2.2), no gene assigned. Rhea 15053, 15054; KEGG R04325; MetaNetX MNXR99623.
- H2O + IMP C10H11N4O8P -> 5-Formamido-1-(5-phospho-D-ribosyl)imidazole-4-carboxamide in the cytosol. IMP cyclohydrolase (EC 2.1.2.3, 3.5.4.10), no gene assigned. Rhea 18445, 18446; KEGG R01127; MetaNetX MNXR100783.